One subsystem of 1118059.3 (emmamglass/ProbioticsAndWomensHealth), a genome-scale metabolic model of Kallipyga massiliensis ph2: 41 reactions.
The model file names no subsystems; reactions are grouped by the subsystem or pathway that their identifiers have in BiGG, VMH, KEGG or MetaCyc, so a group may be only a fragment of its pathway.

reaction | equation | compartment | EC | gene rule | PMID
Nicotinamide Transport | Nicotinamide [extracellular] <-> Nicotinamide [cytosol] | several | - | - | -
Cotransport of L-leucine and H+ | 2 H+ [extracellular] + 2 L-Leucine [extracellular] <-> 2 L-Leucine [cytosol] + 2 H+ [cytosol] | several | - | - | -
Light_rxn_1 | 2 NADPH [cytosol] + O2 [cytosol] + 14 H+ [cytosol] -> 2 H2O [extracellular] + 2 NADP [cytosol] + 12 H+ [extracellular] | several | - | - | -
sulfate transport in via proton symport | Sulfate [extracellular] + H+ [extracellular] <-> Sulfate [cytosol] + H+ [cytosol] | several | 2.A.53.-.- | - | -
sulfate transport via sodium symport | Sulfate [extracellular] + 2 Na+ [extracellular] <-> Sulfate [cytosol] + 2 Na+ [cytosol] | several | - | - | -
Thiamine Transport Via Abc System | Thiamin [extracellular] + H2O [extracellular] + ATP [cytosol] -> ADP [cytosol] + Phosphate [cytosol] + H+ [cytosol] + Thiamin [cytosol] | several | 7.6.2.p | - | -
L-tyrosine transport via diffusion (extracellular to periplasm) | L-Tyrosine [extracellular] <-> L-Tyrosine [cytosol] | several | - | - | -
inosine transport via diffusion (extracellular to periplasm) | Inosine [extracellular] <-> Inosine [cytosol] | several | - | - | -
Cotransport of L-methionine and H+ | 2 L-Methionine [extracellular] + 2 H+ [extracellular] <-> 2 L-Methionine [cytosol] + 2 H+ [cytosol] | several | - | - | -
Mg2+-Importing Atpase | H2O [extracellular] + ATP [cytosol] + Mg [extracellular] -> ADP [cytosol] + Phosphate [cytosol] + H+ [cytosol] + Mg [cytosol] | several | 3.6.3.2, 7.2.2.m | - | -
Cotransport of L-phenylalanine and H+ | 2 L-Phenylalanine [extracellular] + 2 H+ [extracellular] <-> 2 L-Phenylalanine [cytosol] + 2 H+ [cytosol] | several | - | - | -
Fructose transport via PEP:Pyr PTS (f6p generating) (periplasm) | D-Fructose [extracellular] + Phosphoenolpyruvate [cytosol] -> Pyruvate [cytosol] + D-fructose-6-phosphate [cytosol] | several | - | - | -
Light_rxn_2 | 3 ADP [cytosol] + 3 Phosphate [extracellular] + 14 H+ [extracellular] <-> 3 H2O [cytosol] + 3 ATP [cytosol] + 11 H+ [cytosol] | several | - | - | -
JM_Cre_733 | Oxaloacetate [extracellular] + H+ [extracellular] + Citrate [extracellular] <-> Oxaloacetate [cytosol] + H+ [cytosol] + Citrate [cytosol] | several | - | - | -
Vitamin B6 Transport (Plasma Membrane) | Pyridoxol [extracellular] <-> Pyridoxol [cytosol] | several | - | - | -
Cotransport of L-histidine and H+ | 2 L-Histidine [extracellular] + 2 H+ [extracellular] <-> 2 H+ [cytosol] + 2 L-Histidine [cytosol] | several | - | - | -
Folate Transport (Plasma Membrane) | Folate [extracellular] <-> Folate [cytosol] | several | - | - | -
cytidine transport via diffusion (extracellular to periplasm) | Cytidine [extracellular] <-> Cytidine [cytosol] | several | - | - | -
Chloride/Proton Antiport | 2 Cl- [extracellular] + H+ [extracellular] <-> H+ [cytosol] + 2 Cl- [cytosol] | several | - | - | -
Biotin ABC transporter | BIOT [extracellular] + H2O [extracellular] + ATP [cytosol] -> ADP [cytosol] + Phosphate [cytosol] + H+ [cytosol] + BIOT [cytosol] | several | - | - | -
Nonpolar-Amino-Acid-Transporting Atpase | L-Valine [extracellular] + H2O [extracellular] + ATP [cytosol] -> ADP [cytosol] + Phosphate [cytosol] + H+ [cytosol] + L-Valine [cytosol] | several | 3.6.3.22 | - | -
Riboflavin permease | Riboflavin [extracellular] <-> Riboflavin [cytosol] | several | - | - | -
Rxnbwi-115367.Ce | Co2+ [extracellular] + H2O [extracellular] + ATP [cytosol] <-> ADP [cytosol] + Phosphate [cytosol] + H+ [cytosol] + Co2+ [cytosol] | several | - | - | -
Cotransport of L-cysteine and H+ | 2 H+ [extracellular] + 2 L-Cysteine [extracellular] <-> 2 H+ [cytosol] + 2 L-Cysteine [cytosol] | several | - | - | -
adenosine transport via diffusion (extracellular to periplasm) | Adenosine [extracellular] <-> Adenosine [cytosol] | several | - | - | -
calcium efflux  via ABC system | H2O [extracellular] + ATP [cytosol] + Ca2+ [extracellular] <-> ADP [cytosol] + Phosphate [cytosol] + Ca2+ [cytosol] + H+ [cytosol] | several | 3.6.3.-, 3.6.3.8, 7.2.2.h | - | -
Nonpolar-Amino-Acid-Transporting Atpase | L-Proline [extracellular] + H2O [extracellular] + ATP [cytosol] -> ADP [cytosol] + Phosphate [cytosol] + H+ [cytosol] + L-Proline [cytosol] | several | 3.6.3.22 | - | -
Abc-Type Manganese Permease Complex | Mn2+ [extracellular] + H2O [extracellular] + ATP [cytosol] <-> Mn2+ [cytosol] + ADP [cytosol] + Phosphate [cytosol] + H+ [cytosol] | several | 3.6.3.35, 3.A.1.15.-, 7.2.2.c | - | -
TRANS-RXN-227.cm | Citrulline [extracellular] <-> Citrulline [cytosol] | several | - | - | -
Nonpolar-Amino-Acid-Transporting Atpase | H2O [extracellular] + ATP [cytosol] + L-Tryptophan [extracellular] -> ADP [cytosol] + Phosphate [cytosol] + L-Tryptophan [cytosol] + H+ [cytosol] | several | 3.6.3.22 | - | -
Phosphate-Transporting Atpase | H2O [extracellular] + Phosphate [extracellular] + ATP [cytosol] -> ADP [cytosol] + 2 Phosphate [cytosol] + H+ [cytosol] | several | 3.6.3.27, 3.A.1.7.-, 7.3.2.1 | - | -
sodium independent glutamine/arginine exchange | L-Arginine [extracellular] + L-Glutamine [extracellular] <-> L-Arginine [cytosol] + L-Glutamine [cytosol] | several | - | - | -
Atp Phosphohydrolase (Polar-Amino-Acid-Importing) | L-Threonine [extracellular] + H2O [extracellular] + ATP [cytosol] -> ADP [cytosol] + Phosphate [cytosol] + H+ [cytosol] + L-Threonine [cytosol] | several | 3.6.3.21 | - | -
aspartate-glutamate peroxisomal shuttle | L-Glutamate [extracellular] + L-Aspartate [extracellular] <-> L-Glutamate [cytosol] + L-Aspartate [cytosol] | several | - | - | -
Cotransport of L-alanine and H+ | 2 L-Alanine [extracellular] + 2 H+ [extracellular] <-> 2 L-Alanine [cytosol] + 2 H+ [cytosol] | several | - | - | -
Cotransport of L-glycine and H+ | 2 Glycine [extracellular] + 2 H+ [extracellular] <-> 2 Glycine [cytosol] + 2 H+ [cytosol] | several | - | - | -
Asparagine/Na+ symporter | L-Asparagine [extracellular] + Na+ [extracellular] <-> L-Asparagine [cytosol] + Na+ [cytosol] | several | - | - | -
L-lysine transport via diffusion (extracellular to periplasm) | L-Lysine [extracellular] <-> L-Lysine [cytosol] | several | - | - | -
D-Glucose Transport Via Pep:Pyr Pts | D-Glucose [extracellular] + Phosphoenolpyruvate [cytosol] -> Pyruvate [cytosol] + D-glucose-6-phosphate [cytosol] | several | - | - | -
Cotransport of L-serine and H+ | 2 L-Serine [extracellular] + 2 H+ [extracellular] <-> 2 L-Serine [cytosol] + 2 H+ [cytosol] | several | - | - | -
Trans-Rxnbwi-115637.Ce.Maizeexp.Ile_Ile | H+ [extracellular] + L-Isoleucine [extracellular] <-> H+ [cytosol] + L-Isoleucine [cytosol] | several | - | - | -

Subsystem: Transport